iPicre1230 (pnnl/p_celeri_GEM): Glycerolipid metabolism (part 3 of 3)
Organism: an organism or community that the file does not name
358 reactions and 56 genes.

reaction | equation | compartment | EC | gene rule | PMID
phospholipid: diacylglycerol acyltransferase (16:0) | 1,2-Diacyl-sn-glycerol (1-hexadecanoyl,2-(11Z)-octadecenoyl, 16:0/18:1(11Z)) + 1-(9Z)-octadecenoyl,2-hexadecanoyl-sn-glycerol 3-phosphate => 1-octadec-9-enoyl-sn-glycerol 3-phosphate + Triacylglycerol (16:0/18:1(11Z)/16:0) | cytosol | - | Pren_g09418 or Pren_g00810 or Pren_g01464 or Pren_g01886 | -
1-octadec-9-enoyl-sn-glycerol 3-phosphateO-acyltransferase ((11Z)-C18:1) (CoA substrate) | 1-octadec-9-enoyl-sn-glycerol 3-phosphate + (11Z)-octadecenoyl-coa => CoA + 1-(9Z)-octadecenoyl,2-(11Z)-octadecenoyl-sn-glycerol 3-phosphate | cytosol | - | Pren_g07894 | -
phospholipid: diacylglycerol acyltransferase (18:1(11Z)) | 1,2-Diacyl-sn-glycerol (1-hexadecanoyl,2-(11Z)-octadecenoyl, 16:0/18:1(11Z)) + 1-(9Z)-octadecenoyl,2-(11Z)-octadecenoyl-sn-glycerol 3-phosphate => 1-octadec-9-enoyl-sn-glycerol 3-phosphate + Triacylglycerol (16:0/18:1(11Z)/18:1(11Z)) | cytosol | - | Pren_g09418 or Pren_g00810 or Pren_g01464 or Pren_g01886 | -
1-octadec-9-enoyl-sn-glycerol 3-phosphateO-acyltransferase ((9Z)-C18:1) (CoA substrate) | 1-octadec-9-enoyl-sn-glycerol 3-phosphate + (9Z)-octadecenoyl-coa => CoA + 1,2-di-(9Z)-octadecenoyl-sn-glycerol 3-phosphate | cytosol | - | Pren_g07894 | -
phosphatidate phosphatase (18:1(9Z)/18:1(9Z)) | H2O + 1,2-di-(9Z)-octadecenoyl-sn-glycerol 3-phosphate => 1,2-Diacyl-sn-glycerol (1,2-di-(9Z)-octadecenoyl, 18:1(9Z)/18:1(9Z)) + H+ + Phosphate | cytosol | - | Pren_g06374 or Pren_g08553 or Pren_g06374 or Pren_g08553 | -
acyl-CoA: diacylglycerol acyltransferase (16:0) | 1,2-Diacyl-sn-glycerol (1,2-di-(9Z)-octadecenoyl, 18:1(9Z)/18:1(9Z)) + Palmitoyl-CoA (n-C16:0CoA) => CoA + Triacylglycerol (18:1(9Z)/18:1(9Z)/16:0) | cytosol | - | Pren_g04668 or Pren_g12060 | -
triacylglycerol acylhydrolase (18:1(9Z)/18:1(9Z)/16:0) | H2O + Triacylglycerol (18:1(9Z)/18:1(9Z)/16:0) => 1,2-Diacyl-sn-glycerol (1,2-di-(9Z)-octadecenoyl, 18:1(9Z)/18:1(9Z)) + Hexadecanoate (n-C16:0) | cytosol | - | Pren_g04482 or Pren_g08130 or Pren_g04482 | -
acyl-CoA: diacylglycerol acyltransferase (18:0) | 1,2-Diacyl-sn-glycerol (1,2-di-(9Z)-octadecenoyl, 18:1(9Z)/18:1(9Z)) + Stearoyl-CoA (n-C18:0CoA) => CoA + Triacylglycerol (18:1(9Z)/18:1(9Z)/18:0) | cytosol | - | Pren_g04668 or Pren_g12060 | -
triacylglycerol acylhydrolase (18:1(9Z)/18:1(9Z)/18:0) | H2O + Triacylglycerol (18:1(9Z)/18:1(9Z)/18:0) => 1,2-Diacyl-sn-glycerol (1,2-di-(9Z)-octadecenoyl, 18:1(9Z)/18:1(9Z)) + octadecanoate (n-C18:0) | cytosol | - | Pren_g04482 or Pren_g08130 or Pren_g04482 | -
acyl-CoA: diacylglycerol acyltransferase (18:1(11Z)) | 1,2-Diacyl-sn-glycerol (1,2-di-(9Z)-octadecenoyl, 18:1(9Z)/18:1(9Z)) + (11Z)-octadecenoyl-coa => CoA + Triacylglycerol (18:1(9Z)/18:1(9Z)/18:1(11Z)) | cytosol | - | Pren_g04668 or Pren_g12060 | -
triacylglycerol acylhydrolase (18:1(9Z)/18:1(9Z)/18:1(11Z)) | H2O + Triacylglycerol (18:1(9Z)/18:1(9Z)/18:1(11Z)) => 1,2-Diacyl-sn-glycerol (1,2-di-(9Z)-octadecenoyl, 18:1(9Z)/18:1(9Z)) + octadecenoate (18:1(11Z)) | cytosol | - | Pren_g04482 or Pren_g08130 or Pren_g04482 | -
acyl-CoA: diacylglycerol acyltransferase (18:1(9Z)) | 1,2-Diacyl-sn-glycerol (1,2-di-(9Z)-octadecenoyl, 18:1(9Z)/18:1(9Z)) + (9Z)-octadecenoyl-coa => CoA + Triacylglycerol (18:1(9Z)/18:1(9Z)/18:1(9Z)) | cytosol | - | Pren_g04668 or Pren_g12060 | -
triacylglycerol acylhydrolase (18:1(9Z)/18:1(9Z)/18:1(9Z)) | H2O + Triacylglycerol (18:1(9Z)/18:1(9Z)/18:1(9Z)) => 1,2-Diacyl-sn-glycerol (1,2-di-(9Z)-octadecenoyl, 18:1(9Z)/18:1(9Z)) + octadecenoate (18:1(9Z)) | cytosol | - | Pren_g04482 or Pren_g08130 or Pren_g04482 | -
acyl-CoA: diacylglycerol acyltransferase (18:3(5Z,9Z,12Z)) | 1,2-Diacyl-sn-glycerol (1,2-di-(9Z)-octadecenoyl, 18:1(9Z)/18:1(9Z)) + pinolenyl-coa => CoA + Triacylglycerol (18:1(9Z)/18:1(9Z)/18:3(5Z,9Z,12Z)) | cytosol | - | Pren_g04668 or Pren_g12060 | -
triacylglycerol acylhydrolase (18:1(9Z)/18:1(9Z)/18:3(5Z,9Z,12Z)) | H2O + Triacylglycerol (18:1(9Z)/18:1(9Z)/18:3(5Z,9Z,12Z)) => 1,2-Diacyl-sn-glycerol (1,2-di-(9Z)-octadecenoyl, 18:1(9Z)/18:1(9Z)) + pinolenic acid (18:3(5Z,9Z,12Z)) | cytosol | - | Pren_g04482 or Pren_g08130 or Pren_g04482 | -
acyl-CoA: diacylglycerol acyltransferase (18:4(5Z,9Z,12Z,15Z)) | 1,2-Diacyl-sn-glycerol (1,2-di-(9Z)-octadecenoyl, 18:1(9Z)/18:1(9Z)) + coniferonyl-coa => CoA + Triacylglycerol (18:1(9Z)/18:1(9Z)/18:4(5Z,9Z,12Z,15Z)) | cytosol | - | Pren_g04668 or Pren_g12060 | -
triacylglycerol acylhydrolase (18:1(9Z)/18:1(9Z)/18:4(5Z,9Z,12Z,15Z)) | H2O + Triacylglycerol (18:1(9Z)/18:1(9Z)/18:4(5Z,9Z,12Z,15Z)) => 1,2-Diacyl-sn-glycerol (1,2-di-(9Z)-octadecenoyl, 18:1(9Z)/18:1(9Z)) + coniferonic acid (18:4(5Z,9Z,12Z,15Z)) | cytosol | - | Pren_g04482 or Pren_g08130 or Pren_g04482 | -
betaine lipid synthase (3-amino-3-carboxypropyltransferase) (18:1(9Z)/18:1(9Z)) | 1,2-Diacyl-sn-glycerol (1,2-di-(9Z)-octadecenoyl, 18:1(9Z)/18:1(9Z)) + S-Adenosyl-L-methionine => 5-Methylthioadenosine + diacylglycerolhomoserine (18:1(9Z)/18:1(9Z)) | cytosol | - | Pren_g00232 | -
betaine lipid synthase (trimethylase) (18:1(9Z)/18:1(9Z)) | 3 S-Adenosyl-L-methionine + diacylglycerolhomoserine (18:1(9Z)/18:1(9Z)) => 3 S-Adenosyl-L-homocysteine + diacylglyceryl-N,N,N-trimethylhomoserine (18:1(9Z)/18:1(9Z)) | cytosol | - | Pren_g00232 | -
oleate desaturase (18:1(9Z)/18:2(9Z,12Z)) (DGTS) | diacylglyceryl-N,N,N-trimethylhomoserine (18:1(9Z)/18:1(9Z)) + 2 Reduced ferredoxin + 2 H+ + O2 => diacylglyceryl-N,N,N-trimethylhomoserine (18:1(9Z)/18:2(9Z,12Z)) + 2 Oxidized ferredoxin + 2 H2O | cytosol | - | Pren_g01411 or Pren_g10813 or Pren_g11208 or Pren_g01411 or Pren_g11208 | -
delta5 desaturase (18:1(9Z)/18:3(5Z,9Z,12Z)) (DGTS) | diacylglyceryl-N,N,N-trimethylhomoserine (18:1(9Z)/18:2(9Z,12Z)) + 2 Reduced ferredoxin + 2 H+ + O2 => diacylglyceryl-N,N,N-trimethylhomoserine (18:1(9Z)/18:3(5Z,9Z,12Z)) + 2 Oxidized ferredoxin + 2 H2O | cytosol | - | Pren_g01411 or Pren_g10813 or Pren_g11208 or Pren_g01411 or Pren_g11208 | -
linoleate desaturase (18:1(9Z)/18:4(5Z,9Z,12Z,15Z)) (DGTS) | diacylglyceryl-N,N,N-trimethylhomoserine (18:1(9Z)/18:3(5Z,9Z,12Z)) + 2 Reduced ferredoxin + 2 H+ + O2 => diacylglyceryl-N,N,N-trimethylhomoserine (18:1(9Z)/18:4(5Z,9Z,12Z,15Z)) + 2 Oxidized ferredoxin + 2 H2O | cytosol | - | Pren_g01411 or Pren_g10813 or Pren_g11208 or Pren_g01411 or Pren_g11208 | -
linoleate desaturase (18:2(9Z,12Z)/18:4(5Z,9Z,12Z,15Z)) | diacylglyceryl-N,N,N-trimethylhomoserine (18:1(9Z)/18:4(5Z,9Z,12Z,15Z)) + 2 Reduced ferredoxin + 2 H+ + O2 => diacylglyceryl-N,N,N-trimethylhomoserine (18:2(9Z,12Z)/18:4(5Z,9Z,12Z,15Z)) + 2 Oxidized ferredoxin + 2 H2O | cytosol | - | Pren_g01411 or Pren_g10813 or Pren_g11208 or Pren_g01411 or Pren_g11208 | -
linoleate desaturase (18:3(9Z,12Z,15Z)/18:4(5Z,9Z,12Z,15Z)) | diacylglyceryl-N,N,N-trimethylhomoserine (18:2(9Z,12Z)/18:4(5Z,9Z,12Z,15Z)) + 2 Reduced ferredoxin + 2 H+ + O2 => diacylglyceryl-N,N,N-trimethylhomoserine (18:3(9Z,12Z,15Z)/18:4(5Z,9Z,12Z,15Z)) + 2 Oxidized ferredoxin + 2 H2O | cytosol | - | Pren_g01411 or Pren_g10813 or Pren_g11208 or Pren_g01411 or Pren_g11208 | -
oleate desaturase (18:2(9Z,12Z)/18:3(5Z,9Z,12Z)) (DGTS) | diacylglyceryl-N,N,N-trimethylhomoserine (18:1(9Z)/18:3(5Z,9Z,12Z)) + 2 Reduced ferredoxin + 2 H+ + O2 => diacylglyceryl-N,N,N-trimethylhomoserine (18:2(9Z,12Z)/18:3(5Z,9Z,12Z)) + 2 Oxidized ferredoxin + 2 H2O | cytosol | - | Pren_g01411 or Pren_g10813 or Pren_g11208 or Pren_g01411 or Pren_g11208 | -
oleate desaturase (18:2(9Z,12Z)/18:4(5Z,9Z,12Z,15Z)) | diacylglyceryl-N,N,N-trimethylhomoserine (18:2(9Z,12Z)/18:3(5Z,9Z,12Z)) + 2 Reduced ferredoxin + 2 H+ + O2 => diacylglyceryl-N,N,N-trimethylhomoserine (18:2(9Z,12Z)/18:4(5Z,9Z,12Z,15Z)) + 2 Oxidized ferredoxin + 2 H2O | cytosol | - | Pren_g01411 or Pren_g10813 or Pren_g11208 or Pren_g01411 or Pren_g11208 | -
linoleate desaturase (18:3(9Z,12Z,15Z)/18:3(5Z,9Z,12Z)) | diacylglyceryl-N,N,N-trimethylhomoserine (18:2(9Z,12Z)/18:3(5Z,9Z,12Z)) + 2 Reduced ferredoxin + 2 H+ + O2 => diacylglyceryl-N,N,N-trimethylhomoserine (18:3(9Z,12Z,15Z)/18:3(5Z,9Z,12Z)) + 2 Oxidized ferredoxin + 2 H2O | cytosol | - | Pren_g01411 or Pren_g10813 or Pren_g11208 or Pren_g01411 or Pren_g11208 | -
linoleate desaturase (18:3(9Z,12Z,15Z)/18:4(5Z,9Z,12Z,15Z)) | diacylglyceryl-N,N,N-trimethylhomoserine (18:3(9Z,12Z,15Z)/18:3(5Z,9Z,12Z)) + 2 Reduced ferredoxin + 2 H+ + O2 => diacylglyceryl-N,N,N-trimethylhomoserine (18:3(9Z,12Z,15Z)/18:4(5Z,9Z,12Z,15Z)) + 2 Oxidized ferredoxin + 2 H2O | cytosol | - | Pren_g01411 or Pren_g10813 or Pren_g11208 or Pren_g01411 or Pren_g11208 | -
oleate desaturase (18:2(9Z,12Z)/18:2(9Z,12Z)) | diacylglyceryl-N,N,N-trimethylhomoserine (18:1(9Z)/18:2(9Z,12Z)) + 2 Reduced ferredoxin + 2 H+ + O2 => diacylglyceryl-N,N,N-trimethylhomoserine (18:2(9Z,12Z)/18:2(9Z,12Z)) + 2 Oxidized ferredoxin + 2 H2O | cytosol | - | Pren_g01411 or Pren_g10813 or Pren_g11208 or Pren_g01411 or Pren_g11208 | -
delta5 desaturase (18:2(9Z,12Z)/18:3(5Z,9Z,12Z)) | diacylglyceryl-N,N,N-trimethylhomoserine (18:2(9Z,12Z)/18:2(9Z,12Z)) + 2 Reduced ferredoxin + 2 H+ + O2 => diacylglyceryl-N,N,N-trimethylhomoserine (18:2(9Z,12Z)/18:3(5Z,9Z,12Z)) + 2 Oxidized ferredoxin + 2 H2O | cytosol | - | Pren_g01411 or Pren_g10813 or Pren_g11208 or Pren_g01411 or Pren_g11208 | -
oleate desaturase (18:2(9Z,12Z)/18:1(9Z)) | diacylglyceryl-N,N,N-trimethylhomoserine (18:1(9Z)/18:1(9Z)) + 2 Reduced ferredoxin + 2 H+ + O2 => diacylglyceryl-N,N,N-trimethylhomoserine (18:2(9Z,12Z)/18:1(9Z)) + 2 Oxidized ferredoxin + 2 H2O | cytosol | - | Pren_g01411 or Pren_g10813 or Pren_g11208 or Pren_g01411 or Pren_g11208 | -
oleate desaturase (18:2(9Z,12Z)/18:2(9Z,12Z)) | diacylglyceryl-N,N,N-trimethylhomoserine (18:2(9Z,12Z)/18:1(9Z)) + 2 Reduced ferredoxin + 2 H+ + O2 => diacylglyceryl-N,N,N-trimethylhomoserine (18:2(9Z,12Z)/18:2(9Z,12Z)) + 2 Oxidized ferredoxin + 2 H2O | cytosol | - | Pren_g01411 or Pren_g10813 or Pren_g11208 or Pren_g01411 or Pren_g11208 | -
linoleate desaturase (18:3(9Z,12Z,15Z)/18:1(9Z)) | diacylglyceryl-N,N,N-trimethylhomoserine (18:2(9Z,12Z)/18:1(9Z)) + 2 Reduced ferredoxin + 2 H+ + O2 => diacylglyceryl-N,N,N-trimethylhomoserine (18:3(9Z,12Z,15Z)/18:1(9Z)) + 2 Oxidized ferredoxin + 2 H2O | cytosol | - | Pren_g01411 or Pren_g10813 or Pren_g11208 or Pren_g01411 or Pren_g11208 | -
1,2-diacyl-sn-glycerol acylhydrolase (18:1(9Z)/18:1(9Z)) | 1,2-Diacyl-sn-glycerol (1,2-di-(9Z)-octadecenoyl, 18:1(9Z)/18:1(9Z)) + H2O => 1-monoacylglycerol (18:1(9Z)) + octadecenoate (18:1(9Z)) | cytosol | - | Pren_g12287 | -
diacylglycerol kinase (18:1(9Z)/18:1(9Z)) | 1,2-Diacyl-sn-glycerol (1,2-di-(9Z)-octadecenoyl, 18:1(9Z)/18:1(9Z)) + ATP => ADP + 1,2-di-(9Z)-octadecenoyl-sn-glycerol 3-phosphate | cytosol | - | Pren_g08284 or Pren_g01722 | -
phospholipid: diacylglycerol acyltransferase (18:1(9Z)) | 1,2-Diacyl-sn-glycerol (1-hexadecanoyl,2-(11Z)-octadecenoyl, 16:0/18:1(11Z)) + 1,2-di-(9Z)-octadecenoyl-sn-glycerol 3-phosphate => 1-octadec-9-enoyl-sn-glycerol 3-phosphate + Triacylglycerol (16:0/18:1(11Z)/18:1(9Z)) | cytosol | - | Pren_g09418 or Pren_g00810 or Pren_g01464 or Pren_g01886 | -
phospholipid: diacylglycerol acyltransferase (18:1(9Z)) | 1,2-Diacyl-sn-glycerol (1-hexadecanoyl,2-(9Z)-octadecenoyl, 16:0/18:1(9Z)) + 1,2-di-(9Z)-octadecenoyl-sn-glycerol 3-phosphate => 1-octadec-9-enoyl-sn-glycerol 3-phosphate + Triacylglycerol (16:0/18:1(9Z)/18:1(9Z)) | cytosol | - | Pren_g09418 or Pren_g00810 or Pren_g01464 or Pren_g01886 | -
phospholipid: diacylglycerol acyltransferase (18:1(9Z)) | 1,2-Diacyl-sn-glycerol (1-octadecanoyl,2-(9Z)-octadecenoyl, 18:0/18:1(9Z)) + 1,2-di-(9Z)-octadecenoyl-sn-glycerol 3-phosphate => 1-octadec-9-enoyl-sn-glycerol 3-phosphate + Triacylglycerol (18:0/18:1(9Z)/18:1(9Z)) | cytosol | - | Pren_g09418 or Pren_g00810 or Pren_g01464 or Pren_g01886 | -
phospholipid: diacylglycerol acyltransferase (18:1(9Z)) | 1,2-Diacyl-sn-glycerol (1,2-di-(11Z)-octadecenoyl, 18:1(11Z)/18:1(11Z)) + 1,2-di-(9Z)-octadecenoyl-sn-glycerol 3-phosphate => 1-octadec-9-enoyl-sn-glycerol 3-phosphate + Triacylglycerol (18:1(11Z)/18:1(11Z)/18:1(9Z)) | cytosol | - | Pren_g09418 or Pren_g00810 or Pren_g01464 or Pren_g01886 | -
phospholipid: diacylglycerol acyltransferase (18:1(9Z)) | 1,2-Diacyl-sn-glycerol (1-(11Z)-octadecenoyl,2-(9Z)-octadecenoyl, 18:1(11Z)/18:1(9Z)) + 1,2-di-(9Z)-octadecenoyl-sn-glycerol 3-phosphate => 1-octadec-9-enoyl-sn-glycerol 3-phosphate + Triacylglycerol (18:1(11Z)/18:1(9Z)/18:1(9Z)) | cytosol | - | Pren_g09418 or Pren_g00810 or Pren_g01464 or Pren_g01886 | -
phospholipid: diacylglycerol acyltransferase (18:1(9Z)) | 1,2-Diacyl-sn-glycerol (1-(9Z)-octadecenoyl,2-(11Z)-octadecenoyl, 18:1(9Z)/18:1(11Z)) + 1,2-di-(9Z)-octadecenoyl-sn-glycerol 3-phosphate => 1-octadec-9-enoyl-sn-glycerol 3-phosphate + Triacylglycerol (18:1(9Z)/18:1(11Z)/18:1(9Z)) | cytosol | - | Pren_g09418 or Pren_g00810 or Pren_g01464 or Pren_g01886 | -
phospholipid: diacylglycerol acyltransferase (18:1(9Z)) | 1,2-Diacyl-sn-glycerol (1,2-di-(9Z)-octadecenoyl, 18:1(9Z)/18:1(9Z)) + 1,2-di-(9Z)-octadecenoyl-sn-glycerol 3-phosphate => 1-octadec-9-enoyl-sn-glycerol 3-phosphate + Triacylglycerol (18:1(9Z)/18:1(9Z)/18:1(9Z)) | cytosol | - | Pren_g09418 or Pren_g00810 or Pren_g01464 or Pren_g01886 | -
phospholipid: diacylglycerol acyltransferase (16:0) | 1,2-Diacyl-sn-glycerol (1,2-di-(9Z)-octadecenoyl, 18:1(9Z)/18:1(9Z)) + 1-(11Z)-octadecenoyl,2-hexadecanoyl-sn-glycerol 3-phosphate => 1-octadec-11-enoyl-sn-glycerol 3-phosphate + Triacylglycerol (18:1(9Z)/18:1(9Z)/16:0) | cytosol | - | Pren_g09418 or Pren_g00810 or Pren_g01464 or Pren_g01886 | -
phospholipid: diacylglycerol acyltransferase (16:0) | 1,2-Diacyl-sn-glycerol (1,2-di-(9Z)-octadecenoyl, 18:1(9Z)/18:1(9Z)) + 1-(9Z)-octadecenoyl,2-hexadecanoyl-sn-glycerol 3-phosphate => 1-octadec-9-enoyl-sn-glycerol 3-phosphate + Triacylglycerol (18:1(9Z)/18:1(9Z)/16:0) | cytosol | - | Pren_g09418 or Pren_g00810 or Pren_g01464 or Pren_g01886 | -
phospholipid: diacylglycerol acyltransferase (18:1(11Z)) | 1,2-Diacyl-sn-glycerol (1,2-di-(9Z)-octadecenoyl, 18:1(9Z)/18:1(9Z)) + 1-hexadecanoyl,2-(11Z)-octadecenoyl-sn-glycerol 3-phosphate => 1-hexadecanoyl-sn-glycerol 3-phosphate + Triacylglycerol (18:1(9Z)/18:1(9Z)/18:1(11Z)) | cytosol | - | Pren_g09418 or Pren_g00810 or Pren_g01464 or Pren_g01886 | -
phospholipid: diacylglycerol acyltransferase (18:1(11Z)) | 1,2-Diacyl-sn-glycerol (1,2-di-(9Z)-octadecenoyl, 18:1(9Z)/18:1(9Z)) + 1-(11Z)-octadecenoyl,2-(11Z)-octadecenoyl-sn-glycerol 3-phosphate => 1-octadec-11-enoyl-sn-glycerol 3-phosphate + Triacylglycerol (18:1(9Z)/18:1(9Z)/18:1(11Z)) | cytosol | - | Pren_g09418 or Pren_g00810 or Pren_g01464 or Pren_g01886 | -
phospholipid: diacylglycerol acyltransferase (18:1(11Z)) | 1,2-Diacyl-sn-glycerol (1,2-di-(9Z)-octadecenoyl, 18:1(9Z)/18:1(9Z)) + 1-(9Z)-octadecenoyl,2-(11Z)-octadecenoyl-sn-glycerol 3-phosphate => 1-octadec-9-enoyl-sn-glycerol 3-phosphate + Triacylglycerol (18:1(9Z)/18:1(9Z)/18:1(11Z)) | cytosol | - | Pren_g09418 or Pren_g00810 or Pren_g01464 or Pren_g01886 | -
phospholipid: diacylglycerol acyltransferase (18:1(9Z)) | 1,2-Diacyl-sn-glycerol (1,2-di-(9Z)-octadecenoyl, 18:1(9Z)/18:1(9Z)) + 1-hexadecanoyl,2-(9Z)-octadecenoyl-sn-glycerol 3-phosphate => 1-hexadecanoyl-sn-glycerol 3-phosphate + Triacylglycerol (18:1(9Z)/18:1(9Z)/18:1(9Z)) | cytosol | - | Pren_g09418 or Pren_g00810 or Pren_g01464 or Pren_g01886 | -
phospholipid: diacylglycerol acyltransferase (18:1(9Z)) | 1,2-Diacyl-sn-glycerol (1,2-di-(9Z)-octadecenoyl, 18:1(9Z)/18:1(9Z)) + 1-octadecanoyl,2-(9Z)-octadecenoyl-sn-glycerol 3-phosphate => 1-octadecanoyl-sn-glycerol 3-phosphate + Triacylglycerol (18:1(9Z)/18:1(9Z)/18:1(9Z)) | cytosol | - | Pren_g09418 or Pren_g00810 or Pren_g01464 or Pren_g01886 | -
1-octadecanoyl-sn-glycerol 3-phosphate O-acyltransferase ((9Z)-C18:1) (CoA substrate) | 1-octadecanoyl-sn-glycerol 3-phosphate + (9Z)-octadecenoyl-coa => CoA + 1-octadecanoyl,2-(9Z)-octadecenoyl-sn-glycerol 3-phosphate | cytosol | - | Pren_g07894 | -
phosphatidate phosphatase (18:0/18:1(9Z)) | H2O + 1-octadecanoyl,2-(9Z)-octadecenoyl-sn-glycerol 3-phosphate => 1,2-Diacyl-sn-glycerol (1-octadecanoyl,2-(9Z)-octadecenoyl, 18:0/18:1(9Z)) + H+ + Phosphate | cytosol | - | Pren_g06374 or Pren_g08553 or Pren_g06374 or Pren_g08553 | -
diacylglycerol kinase (18:0/18:1(9Z)) | 1,2-Diacyl-sn-glycerol (1-octadecanoyl,2-(9Z)-octadecenoyl, 18:0/18:1(9Z)) + ATP => ADP + 1-octadecanoyl,2-(9Z)-octadecenoyl-sn-glycerol 3-phosphate | cytosol | - | Pren_g08284 or Pren_g01722 | -
phospholipid: diacylglycerol acyltransferase (18:1(9Z)) | 1,2-Diacyl-sn-glycerol (1-hexadecanoyl,2-(11Z)-octadecenoyl, 16:0/18:1(11Z)) + 1-octadecanoyl,2-(9Z)-octadecenoyl-sn-glycerol 3-phosphate => 1-octadecanoyl-sn-glycerol 3-phosphate + Triacylglycerol (16:0/18:1(11Z)/18:1(9Z)) | cytosol | - | Pren_g09418 or Pren_g00810 or Pren_g01464 or Pren_g01886 | -
phospholipid: diacylglycerol acyltransferase (18:1(9Z)) | 1,2-Diacyl-sn-glycerol (1-hexadecanoyl,2-(9Z)-octadecenoyl, 16:0/18:1(9Z)) + 1-octadecanoyl,2-(9Z)-octadecenoyl-sn-glycerol 3-phosphate => 1-octadecanoyl-sn-glycerol 3-phosphate + Triacylglycerol (16:0/18:1(9Z)/18:1(9Z)) | cytosol | - | Pren_g09418 or Pren_g00810 or Pren_g01464 or Pren_g01886 | -
phospholipid: diacylglycerol acyltransferase (18:1(9Z)) | 1,2-Diacyl-sn-glycerol (1-octadecanoyl,2-(9Z)-octadecenoyl, 18:0/18:1(9Z)) + 1-octadecanoyl,2-(9Z)-octadecenoyl-sn-glycerol 3-phosphate => 1-octadecanoyl-sn-glycerol 3-phosphate + Triacylglycerol (18:0/18:1(9Z)/18:1(9Z)) | cytosol | - | Pren_g09418 or Pren_g00810 or Pren_g01464 or Pren_g01886 | -
phospholipid: diacylglycerol acyltransferase (18:1(9Z)) | 1,2-Diacyl-sn-glycerol (1,2-di-(11Z)-octadecenoyl, 18:1(11Z)/18:1(11Z)) + 1-octadecanoyl,2-(9Z)-octadecenoyl-sn-glycerol 3-phosphate => 1-octadecanoyl-sn-glycerol 3-phosphate + Triacylglycerol (18:1(11Z)/18:1(11Z)/18:1(9Z)) | cytosol | - | Pren_g09418 or Pren_g00810 or Pren_g01464 or Pren_g01886 | -
phospholipid: diacylglycerol acyltransferase (18:1(9Z)) | 1,2-Diacyl-sn-glycerol (1-(11Z)-octadecenoyl,2-(9Z)-octadecenoyl, 18:1(11Z)/18:1(9Z)) + 1-octadecanoyl,2-(9Z)-octadecenoyl-sn-glycerol 3-phosphate => 1-octadecanoyl-sn-glycerol 3-phosphate + Triacylglycerol (18:1(11Z)/18:1(9Z)/18:1(9Z)) | cytosol | - | Pren_g09418 or Pren_g00810 or Pren_g01464 or Pren_g01886 | -
phospholipid: diacylglycerol acyltransferase (18:1(9Z)) | 1,2-Diacyl-sn-glycerol (1-(9Z)-octadecenoyl,2-(11Z)-octadecenoyl, 18:1(9Z)/18:1(11Z)) + 1-octadecanoyl,2-(9Z)-octadecenoyl-sn-glycerol 3-phosphate => 1-octadecanoyl-sn-glycerol 3-phosphate + Triacylglycerol (18:1(9Z)/18:1(11Z)/18:1(9Z)) | cytosol | - | Pren_g09418 or Pren_g00810 or Pren_g01464 or Pren_g01886 | -
phospholipid: diacylglycerol acyltransferase (16:0) | 1,2-Diacyl-sn-glycerol (1-octadecanoyl,2-(9Z)-octadecenoyl, 18:0/18:1(9Z)) + 1-(11Z)-octadecenoyl,2-hexadecanoyl-sn-glycerol 3-phosphate => 1-octadec-11-enoyl-sn-glycerol 3-phosphate + Triacylglycerol (18:0/18:1(9Z)/16:0) | cytosol | - | Pren_g09418 or Pren_g00810 or Pren_g01464 or Pren_g01886 | -
phospholipid: diacylglycerol acyltransferase (16:0) | 1,2-Diacyl-sn-glycerol (1-octadecanoyl,2-(9Z)-octadecenoyl, 18:0/18:1(9Z)) + 1-(9Z)-octadecenoyl,2-hexadecanoyl-sn-glycerol 3-phosphate => 1-octadec-9-enoyl-sn-glycerol 3-phosphate + Triacylglycerol (18:0/18:1(9Z)/16:0) | cytosol | - | Pren_g09418 or Pren_g00810 or Pren_g01464 or Pren_g01886 | -
phospholipid: diacylglycerol acyltransferase (18:1(11Z)) | 1,2-Diacyl-sn-glycerol (1-octadecanoyl,2-(9Z)-octadecenoyl, 18:0/18:1(9Z)) + 1-hexadecanoyl,2-(11Z)-octadecenoyl-sn-glycerol 3-phosphate => 1-hexadecanoyl-sn-glycerol 3-phosphate + Triacylglycerol (18:0/18:1(9Z)/18:1(11Z)) | cytosol | - | Pren_g09418 or Pren_g00810 or Pren_g01464 or Pren_g01886 | -
phospholipid: diacylglycerol acyltransferase (18:1(11Z)) | 1,2-Diacyl-sn-glycerol (1-octadecanoyl,2-(9Z)-octadecenoyl, 18:0/18:1(9Z)) + 1-(11Z)-octadecenoyl,2-(11Z)-octadecenoyl-sn-glycerol 3-phosphate => 1-octadec-11-enoyl-sn-glycerol 3-phosphate + Triacylglycerol (18:0/18:1(9Z)/18:1(11Z)) | cytosol | - | Pren_g09418 or Pren_g00810 or Pren_g01464 or Pren_g01886 | -
phospholipid: diacylglycerol acyltransferase (18:1(11Z)) | 1,2-Diacyl-sn-glycerol (1-octadecanoyl,2-(9Z)-octadecenoyl, 18:0/18:1(9Z)) + 1-(9Z)-octadecenoyl,2-(11Z)-octadecenoyl-sn-glycerol 3-phosphate => 1-octadec-9-enoyl-sn-glycerol 3-phosphate + Triacylglycerol (18:0/18:1(9Z)/18:1(11Z)) | cytosol | - | Pren_g09418 or Pren_g00810 or Pren_g01464 or Pren_g01886 | -
phospholipid: diacylglycerol acyltransferase (18:1(9Z)) | 1,2-Diacyl-sn-glycerol (1,2-di-(9Z)-octadecenoyl, 18:1(9Z)/18:1(9Z)) + 1-(11Z)-octadecenoyl,2-(9Z)-octadecenoyl-sn-glycerol 3-phosphate => 1-octadec-11-enoyl-sn-glycerol 3-phosphate + Triacylglycerol (18:1(9Z)/18:1(9Z)/18:1(9Z)) | cytosol | - | Pren_g09418 or Pren_g00810 or Pren_g01464 or Pren_g01886 | -
phospholipid: diacylglycerol acyltransferase (18:1(11Z)) | 1,2-Diacyl-sn-glycerol (1-hexadecanoyl,2-(9Z)-octadecenoyl, 16:0/18:1(9Z)) + 1-(9Z)-octadecenoyl,2-(11Z)-octadecenoyl-sn-glycerol 3-phosphate => 1-octadec-9-enoyl-sn-glycerol 3-phosphate + Triacylglycerol (16:0/18:1(9Z)/18:1(11Z)) | cytosol | - | Pren_g09418 or Pren_g00810 or Pren_g01464 or Pren_g01886 | -
phospholipid: diacylglycerol acyltransferase (18:1(11Z)) | 1,2-Diacyl-sn-glycerol (1,2-di-(11Z)-octadecenoyl, 18:1(11Z)/18:1(11Z)) + 1-(9Z)-octadecenoyl,2-(11Z)-octadecenoyl-sn-glycerol 3-phosphate => 1-octadec-9-enoyl-sn-glycerol 3-phosphate + Triacylglycerol (18:1(11Z)/18:1(11Z)/18:1(11Z)) | cytosol | - | Pren_g09418 or Pren_g00810 or Pren_g01464 or Pren_g01886 | -
phospholipid: diacylglycerol acyltransferase (18:1(11Z)) | 1,2-Diacyl-sn-glycerol (1-(11Z)-octadecenoyl,2-(9Z)-octadecenoyl, 18:1(11Z)/18:1(9Z)) + 1-(9Z)-octadecenoyl,2-(11Z)-octadecenoyl-sn-glycerol 3-phosphate => 1-octadec-9-enoyl-sn-glycerol 3-phosphate + Triacylglycerol (18:1(11Z)/18:1(9Z)/18:1(11Z)) | cytosol | - | Pren_g09418 or Pren_g00810 or Pren_g01464 or Pren_g01886 | -
phospholipid: diacylglycerol acyltransferase (18:1(11Z)) | 1,2-Diacyl-sn-glycerol (1-(9Z)-octadecenoyl,2-(11Z)-octadecenoyl, 18:1(9Z)/18:1(11Z)) + 1-(9Z)-octadecenoyl,2-(11Z)-octadecenoyl-sn-glycerol 3-phosphate => 1-octadec-9-enoyl-sn-glycerol 3-phosphate + Triacylglycerol (18:1(9Z)/18:1(11Z)/18:1(11Z)) | cytosol | - | Pren_g09418 or Pren_g00810 or Pren_g01464 or Pren_g01886 | -
phospholipid: diacylglycerol acyltransferase (16:0) | 1,2-Diacyl-sn-glycerol (1-hexadecanoyl,2-(9Z)-octadecenoyl, 16:0/18:1(9Z)) + 1-(9Z)-octadecenoyl,2-hexadecanoyl-sn-glycerol 3-phosphate => 1-octadec-9-enoyl-sn-glycerol 3-phosphate + Triacylglycerol (16:0/18:1(9Z)/16:0) | cytosol | - | Pren_g09418 or Pren_g00810 or Pren_g01464 or Pren_g01886 | -
phospholipid: diacylglycerol acyltransferase (16:0) | 1,2-Diacyl-sn-glycerol (1,2-di-(11Z)-octadecenoyl, 18:1(11Z)/18:1(11Z)) + 1-(9Z)-octadecenoyl,2-hexadecanoyl-sn-glycerol 3-phosphate => 1-octadec-9-enoyl-sn-glycerol 3-phosphate + Triacylglycerol (18:1(11Z)/18:1(11Z)/16:0) | cytosol | - | Pren_g09418 or Pren_g00810 or Pren_g01464 or Pren_g01886 | -
phospholipid: diacylglycerol acyltransferase (16:0) | 1,2-Diacyl-sn-glycerol (1-(11Z)-octadecenoyl,2-(9Z)-octadecenoyl, 18:1(11Z)/18:1(9Z)) + 1-(9Z)-octadecenoyl,2-hexadecanoyl-sn-glycerol 3-phosphate => 1-octadec-9-enoyl-sn-glycerol 3-phosphate + Triacylglycerol (18:1(11Z)/18:1(9Z)/16:0) | cytosol | - | Pren_g09418 or Pren_g00810 or Pren_g01464 or Pren_g01886 | -
phosphatidate phosphatase (18:1(9z)/16:0) | H2O + 1-(9Z)-octadecenoyl,2-hexadecanoyl-sn-glycerol 3-phosphate => 1,2-Diacyl-sn-glycerol (1-(9Z)-octadecenoyl,2-hexadecanoyl, 18:1(9Z)/16:0) + Phosphate | cytosol | - | Pren_g06374 or Pren_g08553 or Pren_g06374 or Pren_g08553 | -
diacylglycerol kinase (18:1(9z)/16:0) | 1,2-Diacyl-sn-glycerol (1-(9Z)-octadecenoyl,2-hexadecanoyl, 18:1(9Z)/16:0) + ATP => ADP + 1-(9Z)-octadecenoyl,2-hexadecanoyl-sn-glycerol 3-phosphate | cytosol | - | Pren_g08284 or Pren_g01722 | -
phospholipid: diacylglycerol acyltransferase (18:1(11Z)) | 1,2-Diacyl-sn-glycerol (1-(9Z)-octadecenoyl,2-(11Z)-octadecenoyl, 18:1(9Z)/18:1(11Z)) + 1-hexadecanoyl,2-(11Z)-octadecenoyl-sn-glycerol 3-phosphate => 1-hexadecanoyl-sn-glycerol 3-phosphate + Triacylglycerol (18:1(9Z)/18:1(11Z)/18:1(11Z)) | cytosol | - | Pren_g09418 or Pren_g00810 or Pren_g01464 or Pren_g01886 | -
phospholipid: diacylglycerol acyltransferase (18:1(11Z)) | 1,2-Diacyl-sn-glycerol (1-(9Z)-octadecenoyl,2-(11Z)-octadecenoyl, 18:1(9Z)/18:1(11Z)) + 1-(11Z)-octadecenoyl,2-(11Z)-octadecenoyl-sn-glycerol 3-phosphate => 1-octadec-11-enoyl-sn-glycerol 3-phosphate + Triacylglycerol (18:1(9Z)/18:1(11Z)/18:1(11Z)) | cytosol | - | Pren_g09418 or Pren_g00810 or Pren_g01464 or Pren_g01886 | -
phospholipid: diacylglycerol acyltransferase (18:1(9Z)) | 1,2-Diacyl-sn-glycerol (1-(9Z)-octadecenoyl,2-(11Z)-octadecenoyl, 18:1(9Z)/18:1(11Z)) + 1-hexadecanoyl,2-(9Z)-octadecenoyl-sn-glycerol 3-phosphate => 1-hexadecanoyl-sn-glycerol 3-phosphate + Triacylglycerol (18:1(9Z)/18:1(11Z)/18:1(9Z)) | cytosol | - | Pren_g09418 or Pren_g00810 or Pren_g01464 or Pren_g01886 | -
phospholipid: diacylglycerol acyltransferase (16:0) | 1,2-Diacyl-sn-glycerol (1-(11Z)-octadecenoyl,2-(9Z)-octadecenoyl, 18:1(11Z)/18:1(9Z)) + 1-(11Z)-octadecenoyl,2-hexadecanoyl-sn-glycerol 3-phosphate => 1-octadec-11-enoyl-sn-glycerol 3-phosphate + Triacylglycerol (18:1(11Z)/18:1(9Z)/16:0) | cytosol | - | Pren_g09418 or Pren_g00810 or Pren_g01464 or Pren_g01886 | -
phospholipid: diacylglycerol acyltransferase (18:1(11Z)) | 1,2-Diacyl-sn-glycerol (1-(11Z)-octadecenoyl,2-(9Z)-octadecenoyl, 18:1(11Z)/18:1(9Z)) + 1-hexadecanoyl,2-(11Z)-octadecenoyl-sn-glycerol 3-phosphate => 1-hexadecanoyl-sn-glycerol 3-phosphate + Triacylglycerol (18:1(11Z)/18:1(9Z)/18:1(11Z)) | cytosol | - | Pren_g09418 or Pren_g00810 or Pren_g01464 or Pren_g01886 | -
phospholipid: diacylglycerol acyltransferase (18:1(11Z)) | 1,2-Diacyl-sn-glycerol (1-(11Z)-octadecenoyl,2-(9Z)-octadecenoyl, 18:1(11Z)/18:1(9Z)) + 1-(11Z)-octadecenoyl,2-(11Z)-octadecenoyl-sn-glycerol 3-phosphate => 1-octadec-11-enoyl-sn-glycerol 3-phosphate + Triacylglycerol (18:1(11Z)/18:1(9Z)/18:1(11Z)) | cytosol | - | Pren_g09418 or Pren_g00810 or Pren_g01464 or Pren_g01886 | -
phospholipid: diacylglycerol acyltransferase (18:1(9Z)) | 1,2-Diacyl-sn-glycerol (1-(11Z)-octadecenoyl,2-(9Z)-octadecenoyl, 18:1(11Z)/18:1(9Z)) + 1-hexadecanoyl,2-(9Z)-octadecenoyl-sn-glycerol 3-phosphate => 1-hexadecanoyl-sn-glycerol 3-phosphate + Triacylglycerol (18:1(11Z)/18:1(9Z)/18:1(9Z)) | cytosol | - | Pren_g09418 or Pren_g00810 or Pren_g01464 or Pren_g01886 | -
phospholipid: diacylglycerol acyltransferase (18:1(11Z)) | 1,2-Diacyl-sn-glycerol (1-hexadecanoyl,2-(9Z)-octadecenoyl, 16:0/18:1(9Z)) + 1-(11Z)-octadecenoyl,2-(11Z)-octadecenoyl-sn-glycerol 3-phosphate => 1-octadec-11-enoyl-sn-glycerol 3-phosphate + Triacylglycerol (16:0/18:1(9Z)/18:1(11Z)) | cytosol | - | Pren_g09418 or Pren_g00810 or Pren_g01464 or Pren_g01886 | -
phospholipid: diacylglycerol acyltransferase (18:1(11Z)) | 1,2-Diacyl-sn-glycerol (1,2-di-(11Z)-octadecenoyl, 18:1(11Z)/18:1(11Z)) + 1-(11Z)-octadecenoyl,2-(11Z)-octadecenoyl-sn-glycerol 3-phosphate => 1-octadec-11-enoyl-sn-glycerol 3-phosphate + Triacylglycerol (18:1(11Z)/18:1(11Z)/18:1(11Z)) | cytosol | - | Pren_g09418 or Pren_g00810 or Pren_g01464 or Pren_g01886 | -
phospholipid: diacylglycerol acyltransferase (16:0) | 1,2-Diacyl-sn-glycerol (1-hexadecanoyl,2-(9Z)-octadecenoyl, 16:0/18:1(9Z)) + 1-(11Z)-octadecenoyl,2-hexadecanoyl-sn-glycerol 3-phosphate => 1-octadec-11-enoyl-sn-glycerol 3-phosphate + Triacylglycerol (16:0/18:1(9Z)/16:0) | cytosol | - | Pren_g09418 or Pren_g00810 or Pren_g01464 or Pren_g01886 | -
phospholipid: diacylglycerol acyltransferase (18:1(11Z)) | 1,2-Diacyl-sn-glycerol (1,2-di-(11Z)-octadecenoyl, 18:1(11Z)/18:1(11Z)) + 1-hexadecanoyl,2-(11Z)-octadecenoyl-sn-glycerol 3-phosphate => 1-hexadecanoyl-sn-glycerol 3-phosphate + Triacylglycerol (18:1(11Z)/18:1(11Z)/18:1(11Z)) | cytosol | - | Pren_g09418 or Pren_g00810 or Pren_g01464 or Pren_g01886 | -
phospholipid: diacylglycerol acyltransferase (18:1(9Z)) | 1,2-Diacyl-sn-glycerol (1,2-di-(11Z)-octadecenoyl, 18:1(11Z)/18:1(11Z)) + 1-hexadecanoyl,2-(9Z)-octadecenoyl-sn-glycerol 3-phosphate => 1-hexadecanoyl-sn-glycerol 3-phosphate + Triacylglycerol (18:1(11Z)/18:1(11Z)/18:1(9Z)) | cytosol | - | Pren_g09418 or Pren_g00810 or Pren_g01464 or Pren_g01886 | -
glycerol-3-phosphate: acyl-coa acyltransferase (18:0) | Glycerol 3-phosphate + Stearoyl-CoA (n-C18:0CoA) => 1-octadecanoyl-sn-glycerol 3-phosphate + CoA | cytosol | 2.3.1.15 | Pren_g00990 | -
phospholipid: diacylglycerol acyltransferase (18:1(11Z)) | 1,2-Diacyl-sn-glycerol (1-hexadecanoyl,2-(9Z)-octadecenoyl, 16:0/18:1(9Z)) + 1-hexadecanoyl,2-(11Z)-octadecenoyl-sn-glycerol 3-phosphate => 1-hexadecanoyl-sn-glycerol 3-phosphate + Triacylglycerol (16:0/18:1(9Z)/18:1(11Z)) | cytosol | - | Pren_g09418 or Pren_g00810 or Pren_g01464 or Pren_g01886 | -
glycerol-3-phosphate: acyl-coa acyltransferase (18:1(11Z)) | Glycerol 3-phosphate + (11Z)-octadecenoyl-coa => 1-octadec-11-enoyl-sn-glycerol 3-phosphate + CoA | cytosol | 2.3.1.15 | Pren_g00990 | -
glycerol-3-phosphate: acyl-coa acyltransferase (18:1(9Z)) | Glycerol 3-phosphate + (9Z)-octadecenoyl-coa => 1-octadec-9-enoyl-sn-glycerol 3-phosphate + CoA | cytosol | - | Pren_g00990 | -
oleate desaturase (18:0/18:2(9Z,12Z)) | 2 Reduced ferredoxin + 2 H+ + O2 + phosphatidylethanolamine (18:0/18:1(9Z)) => 2 Oxidized ferredoxin + 2 H2O + phosphatidylethanolamine (18:0/18:2(9Z,12Z)) | cytosol | - | Pren_g01411 or Pren_g10813 or Pren_g11208 or Pren_g01411 or Pren_g11208 | -
delta5 desaturase (18:0/18:3(5Z,9Z,12Z)) | 2 Reduced ferredoxin + 2 H+ + O2 + phosphatidylethanolamine (18:0/18:2(9Z,12Z)) => 2 Oxidized ferredoxin + 2 H2O + phosphatidylethanolamine (18:0/18:3(5Z,9Z,12Z)) | cytosol | - | Pren_g01411 or Pren_g10813 or Pren_g11208 or Pren_g01411 or Pren_g11208 | -
linoleate desaturase (18:0/18:4(5Z,9Z,12Z,15Z)) | 2 Reduced ferredoxin + 2 H+ + O2 + phosphatidylethanolamine (18:0/18:3(5Z,9Z,12Z)) => 2 Oxidized ferredoxin + 2 H2O + phosphatidylethanolamine (18:0/18:4(5Z,9Z,12Z,15Z)) | cytosol | - | Pren_g01411 or Pren_g10813 or Pren_g11208 or Pren_g01411 or Pren_g11208 | -
oleate desaturase (18:1(11Z)/18:2(9Z,12Z)) (PE) | 2 Reduced ferredoxin + 2 H+ + O2 + phosphatidylethanolamine (18:1(11Z)/18:1(9Z)) => 2 Oxidized ferredoxin + 2 H2O + phosphatidylethanolamine (18:1(11Z)/18:2(9Z,12Z)) | cytosol | - | Pren_g01411 or Pren_g10813 or Pren_g11208 or Pren_g01411 or Pren_g11208 | -
delta5 desaturase (18:1(11Z)/18:3(5Z,9Z,12Z)) (PE) | 2 Reduced ferredoxin + 2 H+ + O2 + phosphatidylethanolamine (18:1(11Z)/18:2(9Z,12Z)) => 2 Oxidized ferredoxin + 2 H2O + phosphatidylethanolamine (18:1(11Z)/18:3(5Z,9Z,12Z)) | cytosol | - | Pren_g01411 or Pren_g10813 or Pren_g11208 or Pren_g01411 or Pren_g11208 | -
linoleate desaturase (18:1(11Z)/18:4(5Z,9Z,12Z,15Z)) (PE) | 2 Reduced ferredoxin + 2 H+ + O2 + phosphatidylethanolamine (18:1(11Z)/18:3(5Z,9Z,12Z)) => 2 Oxidized ferredoxin + 2 H2O + phosphatidylethanolamine (18:1(11Z)/18:4(5Z,9Z,12Z,15Z)) | cytosol | - | Pren_g01411 or Pren_g10813 or Pren_g11208 or Pren_g01411 or Pren_g11208 | -
oleate desaturase (18:1(9Z)/18:2(9Z,12Z)) (PE) | 2 Reduced ferredoxin + 2 H+ + O2 + phosphatidylethanolamine (18:1(9Z)/18:1(9Z)) => 2 Oxidized ferredoxin + 2 H2O + phosphatidylethanolamine (18:1(9Z)/18:2(9Z,12Z)) | cytosol | - | Pren_g01411 or Pren_g10813 or Pren_g11208 or Pren_g01411 or Pren_g11208 | -
delta5 desaturase (18:1(9Z)/18:3(5Z,9Z,12Z)) (PE) | 2 Reduced ferredoxin + 2 H+ + O2 + phosphatidylethanolamine (18:1(9Z)/18:2(9Z,12Z)) => 2 Oxidized ferredoxin + 2 H2O + phosphatidylethanolamine (18:1(9Z)/18:3(5Z,9Z,12Z)) | cytosol | - | Pren_g01411 or Pren_g10813 or Pren_g11208 or Pren_g01411 or Pren_g11208 | -
linoleate desaturase (18:1(9Z)/18:4(5Z,9Z,12Z,15Z)) (PE) | 2 Reduced ferredoxin + 2 H+ + O2 + phosphatidylethanolamine (18:1(9Z)/18:3(5Z,9Z,12Z)) => 2 Oxidized ferredoxin + 2 H2O + phosphatidylethanolamine (18:1(9Z)/18:4(5Z,9Z,12Z,15Z)) | cytosol | - | Pren_g01411 or Pren_g10813 or Pren_g11208 or Pren_g01411 or Pren_g11208 | -
oleate desaturase (18:2(9Z,12Z)/18:3(5Z,9Z,12Z)) (PE) | 2 Reduced ferredoxin + 2 H+ + O2 + phosphatidylethanolamine (18:1(9Z)/18:3(5Z,9Z,12Z)) => 2 Oxidized ferredoxin + 2 H2O + phosphatidylethanolamine (18:2(9Z,12Z)/18:3(5Z,9Z,12Z)) | cytosol | - | Pren_g01411 or Pren_g10813 or Pren_g11208 or Pren_g01411 or Pren_g11208 | -
sulfolipid 2'-O-acyltransferase (2'-18:3(5,9,12,15)/18:1(11Z)/16:0) | coniferonyl-coa + Sulfoquinovosyldiacylglycerol (1-(11Z)-octadecenoyl,2-hexadecanoyl, 18:1(11Z)/16:0) => 2'-O-all-cis-5,9,12,15-octadecatetraenoyl-sulfoquinovosyldiacylglycerol (2'-18:4(5,9,12,15)/18:1(11Z)/16:0) + CoA | cytosol | - | Pren_g07589 or Pren_g01414 | -
sulfolipid 2'-O-acyltransferase (2'-18:4(5,9,12,15)/18:1(9Z)/16:0) | coniferonyl-coa + Sulfoquinovosyldiacylglycerol (1-(9Z)-octadecenoyl,2-hexadecanoyl, 18:1(9Z)/16:0) => 2'-O-all-cis-5,9,12,15-octadecatetraenoyl-sulfoquinovosyldiacylglycerol (2'-18:4(5,9,12,15)/18:1(9Z)/16:0) + CoA | cytosol | - | Pren_g07589 or Pren_g01414 | -
oleate desaturase (2'-18:4(5Z,9Z,12Z,15Z)/18:2(9Z,12Z)/16:0) | 2'-O-all-cis-5,9,12,15-octadecatetraenoyl-sulfoquinovosyldiacylglycerol (2'-18:4(5,9,12,15)/18:1(9Z)/16:0) + 2 Reduced ferredoxin + 2 H+ + O2 => 2'-O-all-cis-5,9,12,15-octadecatetraenoyl-sulfoquinovosyldiacylglycerol (2'-18:4(5,9,12,15)/18:2(9Z,12Z)/16:0) + 2 Oxidized ferredoxin + 2 H2O | cytosol | - | Pren_g01411 or Pren_g10813 or Pren_g11208 or Pren_g01411 or Pren_g11208 | -
linoleate desaturase (2'-18:4(5Z,9Z,12Z,15Z)/18:3(9Z,12Z,15Z)/16:0) | 2'-O-all-cis-5,9,12,15-octadecatetraenoyl-sulfoquinovosyldiacylglycerol (2'-18:4(5,9,12,15)/18:2(9Z,12Z)/16:0) + 2 Reduced ferredoxin + 2 H+ + O2 => 2'-O-all-cis-5,9,12,15-octadecatetraenoyl-sulfoquinovosyldiacylglycerol (2'-18:4(5,9,12,15)/18:3(9Z,12Z,15Z)/16:0) + 2 Oxidized ferredoxin + 2 H2O | cytosol | - | Pren_g01411 or Pren_g10813 or Pren_g11208 or Pren_g01411 or Pren_g11208 | -
sulfolipid 2'-O-acyltransferase (2'-18:3(5,9,12)/18:1(11Z)/16:0) | pinolenyl-coa + Sulfoquinovosyldiacylglycerol (1-(11Z)-octadecenoyl,2-hexadecanoyl, 18:1(11Z)/16:0) => 2'-O-all-cis-5,9,12-octadecatrienoyl-sulfoquinovosyldiacylglycerol (2'-18:3(5,9,12)/18:1(11Z)/16:0) + CoA | cytosol | - | Pren_g12060 or Pren_g03772 | -
sulfolipid 2'-O-acyltransferase (2'-18:3(5,9,12)/18:1(9Z)/16:0) | pinolenyl-coa + Sulfoquinovosyldiacylglycerol (1-(9Z)-octadecenoyl,2-hexadecanoyl, 18:1(9Z)/16:0) => 2'-O-all-cis-5,9,12-octadecatrienoyl-sulfoquinovosyldiacylglycerol (2'-18:3(5,9,12)/18:1(9Z)/16:0) + CoA | cytosol | - | Pren_g12060 or Pren_g03772 | -
oleate desaturase (2'-18:3(5Z,9Z,12Z)/18:2(9Z,12Z)/16:0) | 2'-O-all-cis-5,9,12-octadecatrienoyl-sulfoquinovosyldiacylglycerol (2'-18:3(5,9,12)/18:1(9Z)/16:0) + 2 Reduced ferredoxin + 2 H+ + O2 => 2'-O-all-cis-5,9,12-octadecatrienoyl-sulfoquinovosyldiacylglycerol (2'-18:3(5,9,12)/18:2(9Z,12Z)/16:0) + 2 Oxidized ferredoxin + 2 H2O | cytosol | - | Pren_g01411 or Pren_g10813 or Pren_g11208 or Pren_g01411 or Pren_g11208 | -
linoleate desaturase (2'-18:3(5Z,9Z,12Z)/18:3(9Z,12Z,15Z)/16:0) | 2'-O-all-cis-5,9,12-octadecatrienoyl-sulfoquinovosyldiacylglycerol (2'-18:3(5,9,12)/18:2(9Z,12Z)/16:0) + 2 Reduced ferredoxin + 2 H+ + O2 => 2'-O-all-cis-5,9,12-octadecatrienoyl-sulfoquinovosyldiacylglycerol (2'-18:3(5,9,12)/18:3(9Z,12Z,15Z)/16:0) + 2 Oxidized ferredoxin + 2 H2O | cytosol | - | Pren_g01411 or Pren_g10813 or Pren_g11208 or Pren_g01411 or Pren_g11208 | -
UDP-sulfoquinovose_synthase | HSO3 + UDP-glucose => H2O + UDP-6-sulfoquinovose | chloroplast | 3.13.1.1 | Pren_g11758 | -
phosphatidate phosphatase (16:0/18:1(11z)), chloroplast | H2O + 1-hexadecanoyl,2-(11Z)-octadecenoyl-sn-glycerol 3-phosphate => 1,2-Diacyl-sn-glycerol (1-hexadecanoyl,2-(11Z)-octadecenoyl, 16:0/18:1(11Z)) + Phosphate | chloroplast | - | Pren_g06374 or Pren_g08553 or Pren_g06374 or Pren_g08553 | -
DAGK1601836Z9Z12Zh | 12dgr1601836Z9Z12Z + ATP => ADP + pa1601836Z9Z12Z | chloroplast | - | (Pren_g04604 or Pren_g11687 or Pren_g11108 or Pren_g06074) and (Pren_g09565 or Pren_g04376) | -
diacylglycerol kinase (n-C16:0) | 1,2-Diacyl-sn-glycerol (dihexadecanoyl, n-C16:0) + ATP => ADP + 1,2-dihexadecanoyl-sn-glycerol 3-phosphate | cytosol | - | Pren_g08284 or Pren_g01722 | -
phosphatidate phosphatase (n-C16:0) | H2O + 1,2-dihexadecanoyl-sn-glycerol 3-phosphate => 1,2-Diacyl-sn-glycerol (dihexadecanoyl, n-C16:0) + Phosphate | cytosol | - | Pren_g06374 or Pren_g08553 or Pren_g06374 or Pren_g08553 | -
diacylglycerol kinase (18:1(11z)/16:0) | 1,2-Diacyl-sn-glycerol (1-(11Z)-octadecenoyl,2-hexadecanoyl, 18:1(11Z)/16:0) + ATP => ADP + 1-(11Z)-octadecenoyl,2-hexadecanoyl-sn-glycerol 3-phosphate | cytosol | - | Pren_g08284 or Pren_g01722 | -
phosphatidate phosphatase (18:1(11z)/16:0) | H2O + 1-(11Z)-octadecenoyl,2-hexadecanoyl-sn-glycerol 3-phosphate => 1,2-Diacyl-sn-glycerol (1-(11Z)-octadecenoyl,2-hexadecanoyl, 18:1(11Z)/16:0) + Phosphate | cytosol | - | Pren_g06374 or Pren_g08553 or Pren_g06374 or Pren_g08553 | -
diacylglycerol kinase (18:1(9z)/16:1(9z)) | 1,2-Diacyl-sn-glycerol (1-(9Z)-octadecenoyl,2-(9Z)-hexadecenoyl, 18:1(9Z)/16:1(9Z)) + ATP => ADP + 1-(9Z)-octadecenoyl,2-(9Z)-hexadecenoyl-sn-glycerol 3-phosphate | cytosol | - | Pren_g08284 or Pren_g01722 | -
phosphatidate phosphatase (18:1(9z)/16:1(9z)) | H2O + 1-(9Z)-octadecenoyl,2-(9Z)-hexadecenoyl-sn-glycerol 3-phosphate => 1,2-Diacyl-sn-glycerol (1-(9Z)-octadecenoyl,2-(9Z)-hexadecenoyl, 18:1(9Z)/16:1(9Z)) + Phosphate | cytosol | - | Pren_g06374 or Pren_g08553 or Pren_g06374 or Pren_g08553 | -
diacylglycerol kinase (18:1(11z)/18:1(11z)), chloroplast | 12dgr18111z18111z + ATP => ADP + pa18111z18111z | chloroplast | - | Pren_g08284 or Pren_g01722 | -
phosphatidate phosphatase (18:1(11z)/18:1(11z)), chloroplast | H2O + pa18111z18111z => 12dgr18111z18111z + Phosphate | chloroplast | - | Pren_g06374 or Pren_g08553 or Pren_g06374 or Pren_g08553 | -